AGORA2 Lactobacillus plantarum subsp plantarum ATCC 14917: Pentose and glucuronate interconversions
Organism: Lactobacillus plantarum subsp plantarum ATCC 14917
6 reactions and 9 genes.
Reactions are grouped by the subsystem they have in other AGORA2 strains.

- L-arabinitol + Nicotinamide adenine dinucleotide phosphate <-> L-arabinose + proton + Nicotinamide adenine dinucleotide phosphate - reduced in the cytoplasm. L-arabinitol:NADP oxidoreductase (EC 1.1.1.21), encoded by 525338.3.peg.156 or 525338.3.peg.2693 or 525338.3.peg.2918 or 525338.3.peg.458 or 525338.3.peg.84.
- L-arabinose <-> L-Ribulose in the cytoplasm. L-arabinose isomerase (EC 5.3.1.4), encoded by 525338.3.peg.590.
- L-Ribulose 5-phosphate <-> L-Xylulose 5-phosphate in the cytoplasm. L-ribulose-5-phosphate 3-epimerase, encoded by 525338.3.2423_38.peg.
- L-Ribulose 5-phosphate <-> D-xylulose 5-phosphate(2-) in the cytoplasm. L-ribulose-phosphate 4-epimerase (EC 5.1.3.4), encoded by 525338.3.peg.591.
- ATP + L-xylulose <-> ADP + proton + L-Xylulose 1-phosphate in the cytoplasm. Rhamnulokinase (EC 2.7.1.5), encoded by 525338.3.peg.616.
- aldehydo-D-xylose <-> D-xylulose in the cytoplasm. xylose isomerase (EC 5.3.1.5), no gene assigned.

Genes: 525338.3.peg.156, 525338.3.peg.2693, 525338.3.peg.2918, 525338.3.peg.458, 525338.3.peg.84, 525338.3.peg.590, 525338.3.2423_38.peg, 525338.3.peg.591, 525338.3.peg.616